Organism: Tannerella forsythia
Category: Metabolite Pathway / Metabolic
Propagated by homology from SMP0002110

Description
Sedoheptulose bisphospate bypass pathway demonstrates a series of reaction that form D-Erythrose 4-phosphate for pentose phosphate pathway and glycerone phosphate for glycolysis and pyruvate dehydrogenase pathway. D-Sedoheptulose 7-phosphate is obtained from pentose phosphate pathway, which later converted to sedoheptulose 1,7-bisphosphate via 6-phosphofructokinase-1. Fructose-bisphosphate aldolase class 2 catalyzes sedoheptulose 1,7-bisphosphate to form D-Erythrose 4-phosphate and pyruvate dehydrogenase.

Pathway: Sedoheptulose Bisphosphate Bypass (SMP0487724)